Path2Models BMID000000140388: Benzoxazinoid biosynthesis
Organism: Bacillus amyloliquefaciens XH7
1 reaction and 1 gene.
The model assigns no subsystems; reactions are grouped by the KEGG pathway of their KEGG reaction, so a group may be only a fragment of its pathway. Arrows are two-way because the pipeline did not curate directions.

1. (1S,2R)-1-C-(indol-3-yl)glycerol 3-phosphate D-glyceraldehyde-3-phosphate-lyase (MNXR5141_i), EC 4.1.2.8, 4.2.1.20
   indole + D-glyceraldehyde 3-phosphate <=> (1S,2R)-1-C-(indol-3-yl)glycerol 3-phosphate(2-)  (intracellular)
   Genes: BAXH7_01180
   KEGG R02340